Path2Models BMID000000141805: Biotin metabolism
Organism: Streptococcus agalactiae serotype V (strain ATCC BAA-611 / 2603 V/R)
11 reactions and 7 genes.
The model assigns no subsystems; reactions are grouped by the KEGG pathway of their KEGG reaction, so a group may be only a fragment of its pathway. Arrows are two-way because the pipeline did not curate directions.

1. Biotinyl-5'-AMP:apo-[carboxylase] ligase (AMP-forming) (MNXR48741_i), EC 6.3.4.10, 6.3.4.11, 6.3.4.15, 6.3.4.9
   H(+) + AMP + Holo-[carboxylase] <=> biotinyl-5'-AMP + Apo-[carboxylase]  (intracellular)
   Genes: SAG0830

2. biotin:CoA ligase (AMP-forming) (MNXR934_i), EC 6.2.1.11, 6.3.4.10, 6.3.4.11, 6.3.4.15, 6.3.4.9
   H(+) + ATP + biotin <=> diphosphate(3-) + biotinyl-5'-AMP  (intracellular)
   Genes: SAG0830

3. dethiobiotin:sulfur sulfurtransferase (MNXR59220_i), EC 2.8.1.6
   2 H(+) + dethiobiotin(1-) + 2 S-adenosyl-L-methionine + 2 e(-) + a sulfur acceptor <=> biotin + 2 5'-deoxyadenosine + 2 L-methionine zwitterion  (intracellular)
   Genes: SAG0464

4. 3-hydroxyglutaryl-[acp]-methyl-ester:NADP+ oxidoreductase (MNXR61368_i), EC 1.1.1.100
   H(+) + NADPH + 3-Ketoglutaryl-[acp] methyl ester <=> NADP(+) + 3-Hydroxyglutaryl-[acp] methyl ester  (intracellular)
   Genes: SAG0348 or SAG1544

5. 3-hydroxyglutaryl-[acp]-methyl-ester hydro-lyase (MNXR61369_i), EC 4.2.1.59
   H2O + Enoylglutaryl-[acp] methyl ester <=> 3-Hydroxyglutaryl-[acp] methyl ester  (intracellular)
   Genes: SAG0351 or SAG0666

6. 3-hydroxypimeloyl-[acp]-methyl-ester:NADP+ oxidoreductase (MNXR61372_i), EC 1.1.1.100
   H(+) + NADPH + 3-Ketopimeloyl-[acp] methyl ester <=> NADP(+) + 3-Hydroxypimeloyl-[acp] methyl ester  (intracellular)
   Genes: SAG0348 or SAG1544

7. 3-hydroxypimeloyl-[acp]-methyl-ester hydro-lyase (MNXR61373_i), EC 4.2.1.59
   H2O + Enoylpimeloyl-[acp] methyl ester <=> 3-Hydroxypimeloyl-[acp] methyl ester  (intracellular)
   Genes: SAG0351 or SAG0666

8. S-Adenosyl-L-methionine:8-amino-7-oxononanoate aminotransferase (MNXR700_i), EC 2.6.1.62
   8-amino-7-oxononanoic acid zwitterion + S-adenosyl-L-methionine <=> 7,8-diaminononanoate cation + S-adenosyl-4-methylthio-2-oxobutanoate  (intracellular)

9. 7,8-Diaminononanoate:carbon-dioxide cyclo-ligase (MNXR1455_i), EC 6.3.3.3
   3 H(+) + dethiobiotin(1-) + ADP + phosphate <=> 7,8-diaminononanoate cation + CO(2) + ATP  (intracellular)

10. glutaryl-[acp]-methyl-ester:malonyl-[acyl-carrier protein] C-acyltransferase (decarboxylating) (MNXR61371_i), EC 2.3.1.179, 2.3.1.41
   CO(2) + holo-[acyl-carrier protein] + 3-Ketopimeloyl-[acp] methyl ester <=> carboxyacetyl-[acyl-carrier protein] + Glutaryl-[acp] methyl ester  (intracellular)
   Genes: SAG0349

11. malonyl-[acyl-carrier protein]-methyl-ester:malonyl-[acyl-carrier protein] C-acyltransferase (MNXR61367_i), EC 2.3.1.179, 2.3.1.41
   CO(2) + holo-[acyl-carrier protein] + 3-Ketoglutaryl-[acp] methyl ester <=> carboxyacetyl-[acyl-carrier protein] + Malonyl-[acp] methyl ester  (intracellular)
   Genes: SAG0349

Genes: SAG0830, SAG0464, SAG0348, SAG1544, SAG0351, SAG0666, SAG0349